Folate biosynthesis in Xanthomonas oryzae pv. oryzae (strain MAFF 311018)
Subsystem of Path2Models BMID000000141313, a genome-scale metabolic model of Xanthomonas oryzae pv. oryzae (strain MAFF 311018). It holds 29 reactions and 27 genes.
The model assigns no subsystems; reactions are grouped by the KEGG pathway of their KEGG reaction, so a group may be only a fragment of its pathway. Arrows are two-way because the pipeline did not curate directions.

reaction | equation | compartment | EC | gene rule | PMID
MNXR14999_i: dihydrofolate:NAD+ oxidoreductase | H(+) + NADH(2-) + folate ⇌ dihydrofolate(2-) + NAD(+) | intracellular | 1.5.1.3 | XOO_3541 | -
MNXR14705_i: 5,6,7,8-tetrahydrofolate:NAD+ oxidoreductase | H(+) + NADH(2-) + dihydrofolate(2-) ⇌ (6S)-5,6,7,8-tetrahydrofolate + NAD(+) | intracellular | 1.5.1.3 | XOO_3541 | -
MNXR14706_i: 5,6,7,8-tetrahydrofolate:NAD+ oxidoreductase | 2 H(+) + 2 NADH(2-) + folate ⇌ (6S)-5,6,7,8-tetrahydrofolate + 2 NAD(+) | intracellular | 1.5.1.3 | XOO_3541 | -
MNXR1561_i: 5,6,7,8-tetrahydrofolate:NADP+ oxidoreductase | H(+) + dihydrofolate(2-) + NADPH ⇌ NADP(+) + (6S)-5,6,7,8-tetrahydrofolate | intracellular | 1.5.1.3 | XOO_3541 or MetaCyc_GIX9_3598_MONOMER | -
MNXR2269_i: dihydrofolate:NADP+ oxidoreductase | H(+) + NADPH + folate ⇌ dihydrofolate(2-) + NADP(+) | intracellular | 1.5.1.3 | XOO_3541 | -
MNXR32670_i: 7,8-dihydropteroate:L-glutamate ligase (ADP-forming) | H(+) + dihydrofolate(2-) + ADP + phosphate ⇌ ATP + L-glutamate + 7,8-dihydropteroate | intracellular | 6.3.2.12, 6.3.2.17 | XOO_3475 or MetaCyc_GIX9_3532_MONOMER | -
MNXR55231_i: 2-amino-4-hydroxy-6-hydroxymethyl-7,8-dihydropteridine-diphosphate:4-aminobenzoate 2-amino-4-hydroxydihydropteridine-6-methenyltransferase | 2-Amino-4-hydroxy-6-hydroxymethyl-7,8-dihydropteridine diphosphate + 4-aminobenzoate ⇌ diphosphate(3-) + 7,8-dihydropteroate | intracellular | 2.5.1.15 | XOO_2800 or MetaCyc_GIX9_2844_MONOMER | -
MNXR1587_i: 2-amino-4-hydroxy-6-hydroxymethyl-7,8-dihydropteridine:4-aminobenzoate 2-amino-4-hydroxydihydropteridine-6-methenyltransferase | H2O + 7,8-dihydropteroate ⇌ 4-aminobenzoate + 2-amino-6-(hydroxymethyl)-7,8-dihydropteridin-4-ol | intracellular | 2.5.1.15 | XOO_2800 | -
MNXR55638_i: ATP:2-amino-4-hydroxy-6-hydroxymethyl-7,8-dihydropteridine 6'-pyrophosphotransferase | H(+) + 2-Amino-4-hydroxy-6-hydroxymethyl-7,8-dihydropteridine diphosphate + AMP ⇌ ATP + 2-amino-6-(hydroxymethyl)-7,8-dihydropteridin-4-ol | intracellular | 2.7.6.3 | XOO_2246 or XOO_3711 or MetaCyc_GIX9_2280_MONOMER or MetaCyc_GIX9_3768_MONOMER | -
MNXR1567_i: 2-amino-4-hydroxy-6-(D-erythro-1,2,3-trihydroxypropyl)-7,8-dihydropteridine glycolaldehyde-lyase | 7,8-dihydroneopterin ⇌ glycolaldehyde + 2-amino-6-(hydroxymethyl)-7,8-dihydropteridin-4-ol | intracellular | 4.1.2.25 | XOO_3900 or MetaCyc_GIX9_3957_MONOMER | -
MNXR467_i: 4-amino-4-deoxychorismate pyruvate-lyase | H(+) + pyruvate + 4-aminobenzoate ⇌ 4-amino-4-deoxychorismate(1-) | intracellular | 4.1.3.38 | - | -
MNXR30623_i: chorismate:L-glutamine aminotransferase | chorismate(2-) + L-glutamine zwitterion ⇌ 4-amino-4-deoxychorismate(1-) + L-glutamate | intracellular | 2.6.1.85 | MetaCyc_GIX9_2665_MONOMER | -
MNXR36005_i: Tetrahydrofolyl-[Glu](n):L-glutamate gamma-ligase (ADP-forming) | Tetrahydrofolyl-[Glu](n) + ATP + L-glutamate ⇌ Tetrahydrofolyl-[Glu](n) + ADP + phosphate | intracellular | 6.3.2.17 | XOO_3475 | -
MNXR55940_i: Tetrahydrofolate:L-glutamate gamma-ligase (ADP-forming) | ATP + (6S)-5,6,7,8-tetrahydrofolate + L-glutamate ⇌ a tetrahydrofolate-glutamate + ADP + phosphate | intracellular | 6.3.2.17 | XOO_3475 | -
MNXR61132_i: GTP 8,9-lyase (cyclic pyranopterin monophosphate-forming) | H2O + GTP ⇌ diphosphate(3-) + cyclic pyranopterin monophosphate hydrate | intracellular | 4.1.99.18 | XOO_0959 or XOO_0961 | -
MNXR61133_i: R09395 | cyclic pyranopterin monophosphate hydrate + 2 a sulfur acceptor ⇌ Molybdopterin | intracellular | - | XOO_0962 or XOO_0963 | -
MNXR1717_i: R04638 | H2O + 7,8-dihydroneopterin 3'-triphosphate(4-) ⇌ H(+) + diphosphate(3-) + 7,8-dihydroneopterin 3'-phosphate(2-) | intracellular | 3.6.1.-, 3.6.1.n4 | - | -
MNXR1716_i: R04621 | phosphate + 7,8-dihydroneopterin ⇌ 7,8-dihydroneopterin 3'-phosphate(2-) + H2O | intracellular | 3.6.1.- | - | -
MNXR14707_i: 5,6,7,8-tetrahydrofolate:NADP+ oxidoreductase | 2 H(+) + 2 NADPH + folate ⇌ 2 NADP(+) + (6S)-5,6,7,8-tetrahydrofolate | intracellular | 1.5.1.3 | XOO_3541 | -
MNXR8748_i: 7-aminomethyl-7-carbaguanine:NADP+ oxidoreductase | 3 H(+) + 7-cyano-7-deazaguanine + 2 NADPH ⇌ 7-ammoniomethyl-7-deazaguanine + 2 NADP(+) | intracellular | 1.7.1.13 | XOO_3954 or MetaCyc_GIX9_4013_MONOMER | -
MNXR59148_i: GTP 8,9-hydrolase | H(+) + H2O + GTP ⇌ Formamidopyrimidine nucleoside triphosphate | intracellular | 3.5.4.16 | XOO_4336 | -
MNXR59764_i: formamidopyrimidine nucleoside triphosphate amidohydrolase | H2O + Formamidopyrimidine nucleoside triphosphate ⇌ 2 H(+) + formate + triaminopyrimidine triphosphate | intracellular | 3.5.4.16 | XOO_4336 | -
MNXR59765_i: 2,5-Diaminopyrimidine nucleoside triphosphate mutase | H(+) + triaminopyrimidine triphosphate ⇌ 2,5-Diamino-6-(5'-triphosphoryl-3',4'-trihydroxy-2'-oxopentyl)- amino-4-oxopyrimidine | intracellular | 3.5.4.16 | XOO_4336 | -
MNXR59688_i: 2-Amino-4-hydroxy-6-(erythro-1,2,3-trihydroxypropyl) dihydropteridine triphosphate hydrolase | H(+) + H2O + 7,8-dihydroneopterin 3'-triphosphate(4-) ⇌ 2,5-Diamino-6-(5'-triphosphoryl-3',4'-trihydroxy-2'-oxopentyl)- amino-4-oxopyrimidine | intracellular | 3.5.4.16 | XOO_4336 | -
MNXR19155_i: 7-carboxy-7-carbaguanine:ammonia ligase (ADP-forming) | H(+) + H2O + 7-cyano-7-deazaguanine + ADP + phosphate ⇌ NH4(+) + ATP + 7-carboxy-7-deazaguanine | intracellular | 6.3.4.20 | XOO_1569 | -
MNXR61298_i: 6-carboxy-5,6,7,8-tetrahydropterin ammonia-lyase | H(+) + 6-carboxy-5,6,7,8-tetrahydropterin ⇌ NH4(+) + 7-carboxy-7-deazaguanine | intracellular | 4.3.99.3 | XOO_1555 | -
MNXR603_i: 2-Amino-4-hydroxy-6-(erythro-1,2,3-trihydroxypropyl) dihydropteridine triphosphate phosphohydrolase (alkaline optimum) | 3 H2O + 7,8-dihydroneopterin 3'-triphosphate(4-) ⇌ 2 H(+) + 3 phosphate + 7,8-dihydroneopterin | intracellular | 3.1.3.1 | XOO_3119 or XOO_4290 or XOO_4291 | -
MNXR4511_i: 2-amino-4-hydroxy-6-(erythro-1,2,3-trihydroxypropyl) dihydropteridine triphosphate lyase | H(+) + triphosphate(4-) + 6-pyruvoyl-5,6,7,8-tetrahydropterin ⇌ H(+) + 7,8-dihydroneopterin 3'-triphosphate(4-) | intracellular | 4.2.3.12 | XOO_0699 or MetaCyc_GIX9_712_MONOMER | -
MNXR19140_i: 7,8-dihydroneopterin 3'-triphosphate acetaldehyde-lyase (6-carboxy-5,6,7,8-tetrahydropterin and triphosphate-forming) | H(+) + H2O + 7,8-dihydroneopterin 3'-triphosphate(4-) ⇌ 2 H(+) + 6-carboxy-5,6,7,8-tetrahydropterin + triphosphate(4-) + acetaldehyde | intracellular | 4.1.2.50 | XOO_0699 | -

Genes: XOO_3541, MetaCyc_GIX9_3598_MONOMER, XOO_3475, MetaCyc_GIX9_3532_MONOMER, XOO_2800, MetaCyc_GIX9_2844_MONOMER, XOO_2246, XOO_3711, MetaCyc_GIX9_2280_MONOMER, MetaCyc_GIX9_3768_MONOMER, XOO_3900, MetaCyc_GIX9_3957_MONOMER, XOO_4336, XOO_3119, XOO_4290, XOO_4291, XOO_0699, MetaCyc_GIX9_712_MONOMER, XOO_0959, XOO_0961, XOO_0962, XOO_0963, XOO_1555, XOO_1569, XOO_3954, MetaCyc_GIX9_4013_MONOMER, MetaCyc_GIX9_2665_MONOMER